Gut microbiome atlas model msp_0193: Amino sugar and nucleotide sugar metabolism
Organism: [Clostridium] scindens 1 (metagenomic species pangenome msp_0193)
19 reactions.
The model file names no subsystems; reactions are grouped by the subsystem or pathway that their identifiers have in BiGG, VMH, KEGG or MetaCyc, so a group may be only a fragment of its pathway.

reaction | equation | compartment | EC | gene rule | PMID
rxn00016: Hexosaminidase | H2O + Chitobiose → 2 N-Acetyl-D-glucosamine | cytosol | 3.2.1.52 | - | -
rxn00827: CTP:N-acylneuraminate cytidylyltransferase | CTP + Neu5Ac → PPi + CMP-N-acetylneuraminate | cytosol | 2.7.7.43 | - | -
rxn01322: N-Acetylneuraminate pyruvate-lyase | Neu5Ac ⇌ Pyruvate + N-Acetyl-D-mannosamine | cytosol | 4.1.3.3 | - | -
rxn01485: D-Glucosamine 1-phosphate 1,6-phosphomutase | D-Glucosamine1-phosphate ⇌ D-Glucosamine phosphate | cytosol | 5.4.2.10, 5.4.2.2 | - | -
rxn00552: D-Glucosamine-6-phosphate ketol-isomerase(deaminating) | H2O + D-Glucosamine phosphate ⇌ NH3 + D-fructose-6-phosphate | cytosol | 3.5.99.6 | - | -
rxn02943: CTP:N-acylneuraminate cytidylyltransferase | CTP + NeuNGc → PPi + CMP-NeuNGc | cytosol | 2.7.7.43 | - | -
rxn03638: Acetyl-CoA:D-glucosamine-1-phosphate N-acetyltransferase | Acetyl-CoA + D-Glucosamine1-phosphate → CoA + H+ + N-Acetyl-D-glucosamine1-phosphate | cytosol | 2.3.1.157, 2.3.1.4 | - | -
rxn00293: UTP:N-acetyl-alpha-D-glucosamine-1-phosphate uridylyltransferase | UTP + N-Acetyl-D-glucosamine1-phosphate ⇌ PPi + UDP-N-acetylglucosamine | cytosol | 2.7.7.23 | - | -
rxn00297: UDP-N-acetyl-D-glucosamine 2-epimerase | UDP-N-acetylglucosamine ⇌ UDP-N-acetyl-D-mannosamine | cytosol | 5.1.3.14 | - | -
rxn01953 | H2O + UDP-N-acetyl-D-mannosamine → UDP + N-Acetyl-D-mannosamine | cytosol | 3.1.4.-, 5.1.3.14 | - | -
rxn00461: Phosphoenolpyruvate:UDP-N-acetyl-D-glucosamine | UDP-N-acetylglucosamine + Phosphoenolpyruvate ⇌ Phosphate + H+ + UDP-N-acetylglucosamine enolpyruvate | cytosol | 2.5.1.7 | - | -
rxn02284: UDP-N-acetylmuramate:NADP+ oxidoreductase | NADH + H+ + UDP-N-acetylglucosamine enolpyruvate → NAD + UDP-MurNAc | cytosol | 1.1.1.158 | - | -
rxn02285: UDP-N-acetylmuramate:NADP+ oxidoreductase | NADPH + H+ + UDP-N-acetylglucosamine enolpyruvate → NADP + UDP-MurNAc | cytosol | 1.1.1.158 | - | -
rxn07473 | NAD + UDPglucuronate ⇌ NADH + CO2 + UDP-L-Ara4O | cytosol | 1.1.1.- | - | -
rxn07475 | 10-Formyltetrahydrofolate + UDP-L-Ara4N → H+ + Tetrahydrofolate + UDP-L-Ara4FN | cytosol | 2.1.2.- | - | -
rxn07476 | Undecaprenylphosphate + UDP-L-Ara4FN ⇌ UDP + Undecaprenyl phosphate alpha-L-Ara4FN | cytosol | 2.7.8.- | - | -
rxn08044: N-acetylmuramate 6-phosphate hydrolase | H2O + MurNAc 6-phosphate → D-Lactate + N-Acetyl-D-glucosamine 6-phosphate | cytosol | 4.2.1.126 | - | -
rxn01484: N-Acetyl-D-glucosamine-6-phosphate amidohydrolase | H2O + N-Acetyl-D-glucosamine 6-phosphate → Acetate + D-Glucosamine phosphate | cytosol | 3.5.1.25 | - | -
rxn01506: N-Acetyl-D-glucosamine 6-phosphate 2-epimerase | N-Acetyl-D-glucosamine 6-phosphate ⇌ N-Acetylmannosamine 6-phosphate | cytosol | 5.1.3.9 | - | -